GCA_900475675.1 (dienerlab/2026_strain_course): dTDP-L-rhamnose biosynthesis
Organism: an organism or community that the file does not name
7 reactions and 6 genes.

1. alpha-D-Glucose 1-phosphate 1,6-phosphomutase (rxn00704_c0), EC 5.4.2.2
   Glucose-1-phosphate ⇌ D-glucose-6-phosphate  (cytosol)
   Genes: LS483403_1_834
   KEGG R08639; MetaNetX MNXR102548

2. D-Ribose 1,5-phosphomutase (rxn00778_c0), EC 5.4.2.7
   Ribose 1-phosphate ⇌ ribose-5-phosphate  (cytosol)
   Genes: LS483403_1_657 or LS483403_1_834
   MetaNetX MNXR106810

3. dTTP:alpha-D-glucose-1-phosphate thymidylyltransferase (rxn01675_c0), EC 2.7.7.24
   Glucose-1-phosphate + TTP ⇌ PPi + dTDPglucose  (cytosol)
   Genes: LS483403_1_605 or LS483403_1_677
   KEGG R02328; MetaNetX MNXR99846

4. dTDPglucose 4,6-hydro-lyase (rxn01997_c0), EC 4.2.1.46
   dTDPglucose → H2O + dTDP-4-oxo-6-deoxy-D-glucose  (cytosol)
   Genes: LS483403_1_607 or LS483403_1_679
   KEGG R06513; MetaNetX MNXR104761

5. alpha-D-Hexose 1-phosphate 1,6-phosphomutase (rxn02379_c0), EC 5.4.2.2
   alpha-D-Hexose 1-phosphate ⇌ alpha-D-Hexose 6-phosphate  (cytosol)
   Genes: LS483403_1_834
   KEGG R03319; MetaNetX MNXR108091

6. alpha-D-glucose 1,6-phosphomutase (rxn12204_c0), EC 5.4.2.2
   Glucose-1-phosphate ⇌ beta-D-Glucose 6-phosphate  (cytosol)
   Genes: LS483403_1_834

7. D-Ribose 1,5-phosphomutase (rxn15115_c0), EC 5.4.2.7
   Ribose 1-phosphate ⇌ alpha-D-Ribose 5-phosphate  (cytosol)
   Genes: LS483403_1_657 or LS483403_1_834

Genes: LS483403_1_834, LS483403_1_657, LS483403_1_605, LS483403_1_677, LS483403_1_607, LS483403_1_679